Pantothenate and CoA biosynthesis - Bacillus anthracis CDC 684
KEGG pathway bah00770
Organism: Bacillus anthracis CDC 684 (Prokaryotes > Bacteria > Bacilli > Bacillus)
Projected from a reference pathway through KEGG orthologs, so not all of it need apply to this organism.
Class: Metabolism > Metabolism of cofactors and vitamins

Pantothenate biosynthesis, valine/L-aspartate => pantothenate (module M00119, complete in this genome)
(1) L-Valine <=> 3-Methyl-2-oxobutanoic acid. L-Valine + 2-Oxoglutarate <=> 3-Methyl-2-oxobutanoic acid + L-Glutamate (R01214, EC 2.6.1.42). Catalysed by branched-chain amino acid aminotransferase: ilvE2 (BAMEG_2743), ilvE1 (BAMEG_3179).
(2) 3-Methyl-2-oxobutanoic acid => 2-Dehydropantoate. 5,10-Methylenetetrahydrofolate + 3-Methyl-2-oxobutanoic acid + H2O <=> Tetrahydrofolate + 2-Dehydropantoate (R01226, EC 2.1.2.11). Catalysed by 3-methyl-2-oxobutanoate hydroxymethyltransferase: panB (BAMEG_3033).
(3) 2-Dehydropantoate <=> (R)-Pantoate. (R)-Pantoate + NADP+ <=> 2-Dehydropantoate + NADPH + H+ (R02472, EC 1.1.1.169). Catalysed by 2-dehydropantoate 2-reductase: panE2 (BAMEG_0568), panE1 (BAMEG_2710).
(4) New starting compound: L-Aspartate => beta-Alanine. L-Aspartate <=> beta-Alanine + CO2 (R00489, EC 4.1.1.11). Catalysed by aspartate 1-decarboxylase: panD (BAMEG_3031).
(5) (R)-Pantoate + beta-Alanine => Pantothenate. ATP + (R)-Pantoate + beta-Alanine <=> AMP + Diphosphate + Pantothenate (R02473, EC 6.3.2.1). Catalysed by pantoate--beta-alanine ligase: panC (BAMEG_3032).

Coenzyme A biosynthesis, pantothenate => CoA (module M00120, complete in this genome)
(1) Pantothenate => D-4'-Phosphopantothenate. ATP + Pantothenate <=> ADP + D-4'-Phosphopantothenate (R03018, EC 2.7.1.33). Catalysed by type III pantothenate kinase: coaX (BAMEG_0078); type II pantothenate kinase: coaA (BAMEG_1699).
(2) D-4'-Phosphopantothenate => (R)-4'-Phosphopantothenoyl-L-cysteine. CTP + D-4'-Phosphopantothenate + L-Cysteine <=> CMP + Diphosphate + (R)-4'-Phosphopantothenoyl-L-cysteine (R04231, EC 6.3.2.5). Catalysed by phosphopantothenoylcysteine decarboxylase / phosphopantothenate---cysteine ligase: coaBC (BAMEG_0624).
(3) (R)-4'-Phosphopantothenoyl-L-cysteine => Pantetheine 4'-phosphate. (R)-4'-Phosphopantothenoyl-L-cysteine <=> Pantetheine 4'-phosphate + CO2 (R03269, EC 4.1.1.36). Catalysed by phosphopantothenoylcysteine decarboxylase / phosphopantothenate---cysteine ligase: coaBC.
(4) Pantetheine 4'-phosphate <=> Dephospho-CoA. ATP + Pantetheine 4'-phosphate <=> Diphosphate + Dephospho-CoA (R03035, EC 2.7.7.3). Catalysed by pantetheine-phosphate adenylyltransferase: coaD (BAMEG_4179).
(5) Dephospho-CoA => CoA. ATP + Dephospho-CoA <=> ADP + CoA (R00130, EC 2.7.1.24). Catalysed by dephospho-CoA kinase: coaE (BAMEG_4859).

Further reactions
- 3-Aminopropanal => beta-Alanine. 3-Aminopropanal + NAD+ + H2O <=> beta-Alanine + NADH + H+ (R00904, EC 1.2.1.3). Catalysed by aldehyde dehydrogenase (NAD+): dhaS (BAMEG_1021), BAMEG_3300, BAMEG_1765.
- CoA + Apo-[acyl-carrier protein] => Acyl-carrier protein + Adenosine 3',5'-bisphosphate. CoA + Apo-[acyl-carrier protein] <=> Adenosine 3',5'-bisphosphate + Acyl-carrier protein (R01625, EC 2.7.8.7, 2.7.8.-). Catalysed by holo-[acyl-carrier protein] synthase: acpS (BAMEG_0279); 4'-phosphopantetheinyl transferase: BAMEG_2225.
- Pyruvate => (S)-2-Acetolactate. (S)-2-Acetolactate + CO2 <=> 2 Pyruvate (R00226, EC 2.2.1.6). Catalysed by acetolactate synthase I/II/III large subunit: alsS (BAMEG_3693), ilvB2 (BAMEG_2742), ilvB (BAMEG_3178); acetolactate synthase I/III small subunit: BAMEG_2741, ilvN (BAMEG_3177).
- (S)-2-Acetolactate => (R)-2,3-Dihydroxy-3-methylbutanoate. (R)-2,3-Dihydroxy-3-methylbutanoate + NADP+ <=> (S)-2-Acetolactate + NADPH + H+ (R04439, EC 1.1.1.86). Catalysed by ketol-acid reductoisomerase: ilvC2 (BAMEG_2740), ilvC1 (BAMEG_3176).
- (R)-2,3-Dihydroxy-3-methylbutanoate => 3-Methyl-2-oxobutanoic acid. (R)-2,3-Dihydroxy-3-methylbutanoate <=> 3-Methyl-2-oxobutanoic acid + H2O (R04441, EC 4.2.1.9). Catalysed by dihydroxy-acid dehydratase: ilvD (BAMEG_2739).
- Pantetheine => Pantetheine 4'-phosphate. ATP + Pantetheine <=> ADP + Pantetheine 4'-phosphate (R02971, EC 2.7.1.33). Catalysed by type III pantothenate kinase: coaX; type II pantothenate kinase: coaA.
- N-((R)-Pantothenoyl)-L-cysteine => (R)-4'-Phosphopantothenoyl-L-cysteine. ATP + N-((R)-Pantothenoyl)-L-cysteine <=> ADP + (R)-4'-Phosphopantothenoyl-L-cysteine (R04391, EC 2.7.1.33). Catalysed by type III pantothenate kinase: coaX; type II pantothenate kinase: coaA.

Modules complete in this genome
- Valine/isoleucine biosynthesis, pyruvate => valine / 2-oxobutanoate => isoleucine (M00019)
- Pantothenate biosynthesis, valine/L-aspartate => pantothenate (M00119)
- Coenzyme A biosynthesis, pantothenate => CoA (M00120)
